Pyrimidine catabolism in Streptococcus mutans SF1
Subsystem of AGORA2 Streptococcus mutans SF1, a genome-scale metabolic model of Streptococcus mutans SF1, version 2.01. It holds 15 reactions and 16 genes.

1. dCMP deaminase irreversible (DCMPDAi)
   dCMP + Water + proton => dUMP + Ammonium  (cytosol)
   Genes: SMU80_RS09165

2. 5-Nucleotidase (dUMP) (NTD1), EC 3.1.3.5, 3.1.3.89
   dUMP + Water => Deoxyuridine + hydrogenphosphate  (cytosol)
   Genes: SMU80_RS09770
   Rhea 29358; KEGG R02102; MetaNetX MNXR102028

3. dCTP aminohydrolase (dUMP-forming) (DCTPAH)
   dCTP + 2 Water => dUMP + Ammonium + Diphosphate  (cytosol)
   Genes: SMU80_RS01085 or WP_002264513.1
   MetaNetX MNXR93919

4. NAD dependent dihydoorotic acid dehydrogenase (DHORDnad)
   (S)-dihydroorotate + Nicotinamide adenine dinucleotide => proton + Nicotinamide adenine dinucleotide - reduced + Orotate  (cytosol)
   Genes: 857121.3.1714_10.peg or 857121.3.1715_11.peg

5. DUTP Diphosphatase (DUTPDP), EC 3.6.1.-, 3.6.1.23, 3.6.1.9
   dUTP + Water => dUMP + proton + Diphosphate  (cytosol)
   Genes: (SMU80_RS08475 or WP_002294168.1) or (SMU80_RS04890 or WP_002262750.1)
   Rhea 10251; KEGG R02100; MetaNetX MNXR97822

6. 5-Nucleotidase (UMP) (NTD2), EC 3.1.3.5
   Water + UMP => hydrogenphosphate + Uridine  (cytosol)
   Genes: SMU80_RS09770
   Rhea 29362; KEGG R00963; MetaNetX MNXR102032

7. Pyrimidine-Nucleoside Phosphorylase (Uracil) (PYNP2r), EC 2.4.2.2, 2.4.2.3
   hydrogenphosphate + Uridine <=> alpha-D-Ribose 1-phosphate + uracil  (cytosol)
   Genes: (SMU80_RS01095 or WP_002269274.1) or SMU80_RS00445
   Rhea 24391; KEGG R01876; MetaNetX MNXR103377

8. pyrimidine nucleoside phosphorylase cytosine (PYNP1r), EC 2.4.2.2
   cytosine + alpha-D-Ribose 1-phosphate <=> Cytidine + hydrogenphosphate  (cytosol)
   Genes: WP_002269274.1 or SMU80_RS01095
   MetaNetX MNXR4547

9. Cytidine Deaminase (CYTD), EC 3.5.4.5
   Cytidine + Water + proton => Ammonium + Uridine  (cytosol)
   Genes: (WP_002264513.1 or SMU80_RS01085) or SMU80_RS05385
   Rhea 16072; KEGG R01878; MetaNetX MNXR97039

10. 5-Nucleotidase (dCMP) (NTD3), EC 3.1.3.5, 3.1.3.89
   dCMP + Water => Deoxycytidine + hydrogenphosphate  (cytosol)
   Genes: SMU80_RS09770
   Rhea 29366; KEGG R01664; MetaNetX MNXR102033

11. Deoxycytidine Deaminase (DCYTD), EC 3.5.4.5
   Deoxycytidine + Water + proton => Deoxyuridine + Ammonium  (cytosol)
   Genes: (SMU80_RS01085 or WP_002264513.1) or SMU80_RS05385
   Rhea 13436; KEGG R02485; MetaNetX MNXR97207

12. 5-Nucleotidase (CMP) (NTD4), EC 3.1.3.5, 3.1.3.91
   CMP + Water => Cytidine + hydrogenphosphate  (cytosol)
   Genes: SMU80_RS09770
   Rhea 29370; KEGG R00511; MetaNetX MNXR102034

13. 5-Nucleotidase (dTMP) (NTD5), EC 3.1.3.35, 3.1.3.5, 3.1.3.89
   dTMP + Water => hydrogenphosphate + Thymidine  (cytosol)
   Genes: SMU80_RS09770
   Rhea 11083; KEGG R01569; MetaNetX MNXR102035

14. 5, 6-Dihydrouracil:NAD+ Oxidoreductase (r0236), EC 1.3.1.1
   5,6-dihydrouracil + Nicotinamide adenine dinucleotide => proton + Nicotinamide adenine dinucleotide - reduced + uracil  (cytosol)
   Genes: WP_002294227.1 or SMU80_RS08770
   MetaNetX MNXR5810

15. 5, 6-Dihydrothymine:NAD+ Oxidoreductase (r0330), EC 1.3.1.1
   proton + Nicotinamide adenine dinucleotide - reduced + Thymine => 5,6-dihydrothymine + Nicotinamide adenine dinucleotide  (cytosol)
   Genes: WP_002294227.1 or SMU80_RS08770
   KEGG R01414; MetaNetX MNXR105323

Genes: WP_002264513.1, SMU80_RS01085, SMU80_RS05385, SMU80_RS09165, 857121.3.1714_10.peg, 857121.3.1715_11.peg, SMU80_RS08475, WP_002294168.1, SMU80_RS04890, WP_002262750.1, SMU80_RS09770, WP_002269274.1, SMU80_RS01095, SMU80_RS00445, WP_002294227.1, SMU80_RS08770